2-Oxocarboxylic acid metabolism - Pseudomonas aeruginosa NCGM 1900
KEGG pathway paeb01210
Organism: Pseudomonas aeruginosa NCGM 1900 (Prokaryotes > Bacteria > other Gammaproteobacteria > Pseudomonas)
The steps and any description are KEGG's general ones. This genome's genes are matched to them by orthology.
Class: Pathway map

Valine/isoleucine biosynthesis, pyruvate => valine / 2-oxobutanoate => isoleucine (module M00019, complete in this genome)
1. Pyruvate => (S)-2-Acetolactate. (S)-2-Acetolactate + CO2 <=> 2 Pyruvate (R00226, EC 2.2.1.6). Catalysed by acetolactate synthase I/II/III large subunit: NCGM1900_0776, ilvG (NCGM1900_4450), ilvG (NCGM1900_5169), ilvI (NCGM1900_5424); acetolactate synthase I/III small subunit: ilvH (NCGM1900_5423).
2. (S)-2-Acetolactate <=> 3-Hydroxy-3-methyl-2-oxobutanoic acid (R05071, EC 1.1.1.86). Catalysed by ketol-acid reductoisomerase: ilvC (NCGM1900_5422).
3. 3-Hydroxy-3-methyl-2-oxobutanoic acid => (R)-2,3-Dihydroxy-3-methylbutanoate. (R)-2,3-Dihydroxy-3-methylbutanoate + NADP+ <=> 3-Hydroxy-3-methyl-2-oxobutanoic acid + NADPH + H+ (R04440, EC 1.1.1.86). Catalysed by ketol-acid reductoisomerase: ilvC.
- Alternative to steps 2-3: (S)-2-Acetolactate => (R)-2,3-Dihydroxy-3-methylbutanoate. (R)-2,3-Dihydroxy-3-methylbutanoate + NADP+ <=> (S)-2-Acetolactate + NADPH + H+ (R04439, EC 1.1.1.86). Catalysed by ketol-acid reductoisomerase: ilvC.
4. (R)-2,3-Dihydroxy-3-methylbutanoate => 3-Methyl-2-oxobutanoic acid. (R)-2,3-Dihydroxy-3-methylbutanoate <=> 3-Methyl-2-oxobutanoic acid + H2O (R04441, EC 4.2.1.9). Catalysed by dihydroxy-acid dehydratase: ilvD (NCGM1900_0356).
5. 3-Methyl-2-oxobutanoic acid <=> L-Valine. L-Valine + 2-Oxoglutarate <=> 3-Methyl-2-oxobutanoic acid + L-Glutamate (R01214, EC 2.6.1.42). Catalysed by branched-chain amino acid aminotransferase: ilvE (NCGM1900_5765).
6. New starting compound: 2-Oxobutanoate => (S)-2-Aceto-2-hydroxybutanoate. Pyruvate + 2-Oxobutanoate <=> (S)-2-Aceto-2-hydroxybutanoate + CO2 (R08648, EC 2.2.1.6). Catalysed by acetolactate synthase I/II/III large subunit: NCGM1900_0776, ilvG, ilvI; acetolactate synthase I/III small subunit: ilvH.
7. (S)-2-Aceto-2-hydroxybutanoate <=> (R)-3-Hydroxy-3-methyl-2-oxopentanoate (R05069, EC 1.1.1.86). Catalysed by ketol-acid reductoisomerase: ilvC.
8. (R)-3-Hydroxy-3-methyl-2-oxopentanoate => (R)-2,3-Dihydroxy-3-methylpentanoate. (R)-2,3-Dihydroxy-3-methylpentanoate + NADP+ <=> (R)-3-Hydroxy-3-methyl-2-oxopentanoate + NADPH + H+ (R05068, EC 1.1.1.86). Catalysed by ketol-acid reductoisomerase: ilvC.
9. (R)-2,3-Dihydroxy-3-methylpentanoate => (S)-3-Methyl-2-oxopentanoic acid. (R)-2,3-Dihydroxy-3-methylpentanoate <=> (S)-3-Methyl-2-oxopentanoic acid + H2O (R05070, EC 4.2.1.9). Catalysed by dihydroxy-acid dehydratase: ilvD.
10. (S)-3-Methyl-2-oxopentanoic acid <=> L-Isoleucine. L-Isoleucine + 2-Oxoglutarate <=> (S)-3-Methyl-2-oxopentanoic acid + L-Glutamate (R02199, EC 2.6.1.42). Catalysed by branched-chain amino acid aminotransferase: ilvE.

Citrate cycle, first carbon oxidation, oxaloacetate => 2-oxoglutarate (module M00010, complete in this genome)
1. Oxaloacetate + Acetyl-CoA => Citrate. Citrate + CoA <=> Acetyl-CoA + H2O + Oxaloacetate (R00351, EC 2.3.3.1, 2.3.3.5). Catalysed by citrate synthase: gltA (NCGM1900_4995); 2-methylcitrate synthase: prpC (NCGM1900_1981).
2. Citrate => Isocitrate. Citrate <=> cis-Aconitate + H2O (R01325, EC 4.2.1.3). Catalysed by aconitate hydratase: acnA (NCGM1900_5016); aconitate hydratase 2 / 2-methylisocitrate dehydratase: acnB (NCGM1900_4775). Then: Isocitrate <=> cis-Aconitate + H2O (R01900, EC 4.2.1.3). Catalysed by aconitate hydratase: acnA; aconitate hydratase 2 / 2-methylisocitrate dehydratase: acnB. Alternatively: Citrate <=> Isocitrate (R01324, EC 4.2.1.3). Catalysed by aconitate hydratase: acnA; aconitate hydratase 2 / 2-methylisocitrate dehydratase: acnB.
3. Isocitrate => 2-Oxoglutarate. Isocitrate + NADP+ <=> Oxalosuccinate + NADPH + H+ (R01899, EC 1.1.1.42). Catalysed by isocitrate dehydrogenase: idh (NCGM1900_3889), icd (NCGM1900_3890). Then: Oxalosuccinate <=> 2-Oxoglutarate + CO2 (R00268, EC 1.1.1.42). Catalysed by isocitrate dehydrogenase: idh, icd. Alternatively: Isocitrate + NADP+ <=> 2-Oxoglutarate + CO2 + NADPH + H+ (R00267, EC 1.1.1.42). Catalysed by isocitrate dehydrogenase: idh, icd.

Ornithine biosynthesis, glutamate => ornithine (module M00028, complete in this genome)
1. L-Glutamate => N-Acetyl-L-glutamate. Acetyl-CoA + L-Glutamate <=> CoA + N-Acetyl-L-glutamate (R00259, EC 2.3.1.1). Catalysed by glutamate N-acetyltransferase / amino-acid N-acetyltransferase: argJ (NCGM1900_2231); amino-acid N-acetyltransferase: argA (NCGM1900_6000); N-acetylglutamate synthase: NCGM1900_2369.
2. N-Acetyl-L-glutamate => N-Acetyl-L-glutamate 5-phosphate. ATP + N-Acetyl-L-glutamate <=> ADP + N-Acetyl-L-glutamate 5-phosphate (R02649, EC 2.7.2.8). Catalysed by acetylglutamate kinase: argB (NCGM1900_6166).
3. N-Acetyl-L-glutamate 5-phosphate => N-Acetyl-L-glutamate 5-semialdehyde. N-Acetyl-L-glutamate 5-semialdehyde + Orthophosphate + NADP+ <=> N-Acetyl-L-glutamate 5-phosphate + NADPH + H+ (R03443, EC 1.2.1.38). Catalysed by N-acetyl-gamma-glutamyl-phosphate reductase: argC (NCGM1900_0662).
4. N-Acetyl-L-glutamate 5-semialdehyde => N-Acetylornithine. N-Acetylornithine + 2-Oxoglutarate <=> N-Acetyl-L-glutamate 5-semialdehyde + L-Glutamate (R02283, EC 2.6.1.11). Catalysed by acetylornithine/N-succinyldiaminopimelate aminotransferase: argD (NCGM1900_0542).
5. N-Acetylornithine => L-Ornithine. N-Acetylornithine + H2O <=> Acetate + L-Ornithine (R00669, EC 3.5.1.16). Catalysed by acetylornithine deacetylase: argE (NCGM1900_6002), NCGM1900_6241. Alternatively: N-Acetylornithine + L-Glutamate <=> L-Ornithine + N-Acetyl-L-glutamate (R02282, EC 2.3.1.35). Catalysed by glutamate N-acetyltransferase / amino-acid N-acetyltransferase: argJ.

Leucine biosynthesis, 2-oxoisovalerate => 2-oxoisocaproate (module M00432, complete in this genome)
1. 3-Methyl-2-oxobutanoic acid + Acetyl-CoA => alpha-Isopropylmalate. alpha-Isopropylmalate + CoA <=> Acetyl-CoA + 3-Methyl-2-oxobutanoic acid + H2O (R01213, EC 2.3.3.13). Catalysed by 2-isopropylmalate synthase: leuA (NCGM1900_1185).
2. alpha-Isopropylmalate => (2R,3S)-3-Isopropylmalate. alpha-Isopropylmalate <=> 2-Isopropylmaleate + H2O (R03968, EC 4.2.1.33). Catalysed by 3-isopropylmalate/(R)-2-methylmalate dehydratase large subunit: leuC (NCGM1900_3178); 3-isopropylmalate/(R)-2-methylmalate dehydratase small subunit: leuD (NCGM1900_3179). Then: (2R,3S)-3-Isopropylmalate <=> 2-Isopropylmaleate + H2O (R04001, EC 4.2.1.33). Catalysed by 3-isopropylmalate/(R)-2-methylmalate dehydratase large subunit: leuC; 3-isopropylmalate/(R)-2-methylmalate dehydratase small subunit: leuD.
3. (2R,3S)-3-Isopropylmalate => 4-Methyl-2-oxopentanoate. (2R,3S)-3-Isopropylmalate + NAD+ <=> (2S)-2-Isopropyl-3-oxosuccinate + NADH + H+ (R04426, EC 1.1.1.85). Catalysed by 3-isopropylmalate dehydrogenase: leuB (NCGM1900_3181). Then: 4-Methyl-2-oxopentanoate + CO2 <=> (2S)-2-Isopropyl-3-oxosuccinate (R01652). Non-enzymatic.

Ectoine biosynthesis, aspartate => ectoine (module M00033, partly present)
1. L-Aspartate => 4-Phospho-L-aspartate. ATP + L-Aspartate <=> ADP + 4-Phospho-L-aspartate (R00480, EC 2.7.2.4). Catalysed by aspartate kinase: lysC (NCGM1900_1818).
2. 4-Phospho-L-aspartate => L-Aspartate 4-semialdehyde. L-Aspartate 4-semialdehyde + Orthophosphate + NADP+ <=> 4-Phospho-L-aspartate + NADPH + H+ (R02291, EC 1.2.1.11). Catalysed by aspartate-semialdehyde dehydrogenase: asd (NCGM1900_3182).
3. L-Aspartate 4-semialdehyde => L-2,4-Diaminobutanoate. L-Glutamate + L-Aspartate 4-semialdehyde <=> 2-Oxoglutarate + L-2,4-Diaminobutanoate (R06977, EC 2.6.1.76). Catalysed by diaminobutyrate-2-oxoglutarate transaminase: pvdH (NCGM1900_4117).
4. L-2,4-Diaminobutanoate => N(gamma)-Acetyldiaminobutyrate. Reaction R06978. No gene is listed for this step.
5. N(gamma)-Acetyldiaminobutyrate => Ectoine. Reaction R06979. No gene is listed for this step.

Isoleucine biosynthesis, pyruvate => 2-oxobutanoate (module M00535, partly present)
1. Pyruvate => (R)-2-Methylmalate. Reaction R07399. No gene is listed for this step.
2. (R)-2-Methylmalate => 2-Methylmaleate. (R)-2-Methylmalate <=> 2-Methylmaleate + H2O (R03896, EC 4.2.1.35). Catalysed by 3-isopropylmalate/(R)-2-methylmalate dehydratase large subunit: leuC; 3-isopropylmalate/(R)-2-methylmalate dehydratase small subunit: leuD.
3. 2-Methylmaleate => D-erythro-3-Methylmalate. 2-Methylmaleate + H2O <=> D-erythro-3-Methylmalate (R03898, EC 4.2.1.35). Catalysed by 3-isopropylmalate/(R)-2-methylmalate dehydratase large subunit: leuC; 3-isopropylmalate/(R)-2-methylmalate dehydratase small subunit: leuD.
4. D-erythro-3-Methylmalate => 2-Oxobutanoate. 2-Oxobutanoate + CO2 + NADH + H+ <=> D-erythro-3-Methylmalate + NAD+ (R00994, EC 1.1.1.85). Catalysed by 3-isopropylmalate dehydrogenase: leuB.

Further reactions
- 2-Oxoglutarate <=> L-Glutamate. L-Alanine + 2-Oxoglutarate <=> Pyruvate + L-Glutamate (R00258, EC 2.6.1.2). Catalysed by alanine-synthesizing transaminase: yfbQ (NCGM1900_3489).
- Links 2-Oxoglutarate + L-Phenylalanine and L-Glutamate + Phenylpyruvate. L-Phenylalanine + 2-Oxoglutarate <=> Phenylpyruvate + L-Glutamate (R00694, EC 2.6.1.1). Catalysed by aspartate aminotransferase: phhC (NCGM1900_1854).
- Links 2-Oxoglutarate + L-Tyrosine and L-Glutamate + 3-(4-Hydroxyphenyl)pyruvate. L-Tyrosine + 2-Oxoglutarate <=> 3-(4-Hydroxyphenyl)pyruvate + L-Glutamate (R00734, EC 2.6.1.1). Catalysed by aspartate aminotransferase: phhC.
- 2-Oxoglutarate => Succinyl-CoA. 2-Oxoglutarate + CoA + NAD+ <=> Succinyl-CoA + CO2 + NADH + H+ (R08549, EC 1.2.1.105). Catalysed by 2-oxoglutarate dehydrogenase E1 component: kgd (NCGM1900_4990); dihydrolipoyl dehydrogenase: lpdV (NCGM1900_4281), lpdG (NCGM1900_4988), lpd3 (NCGM1900_5567); 2-oxoglutarate dehydrogenase E2 component (dihydrolipoamide succinyltransferase): sucB (NCGM1900_4989).
- 2-Oxoadipate => Glutaryl-CoA. 2-Oxoadipate + CoA + NAD+ <=> Glutaryl-CoA + CO2 + NADH + H+ (R01933, EC 1.2.1.-). Catalysed by dihydrolipoyl dehydrogenase: lpdV, lpdG, lpd3; 2-oxoglutarate dehydrogenase E2 component (dihydrolipoamide succinyltransferase): sucB.
- Pyruvate => Acetyl-CoA. Pyruvate + CoA + NAD+ <=> Acetyl-CoA + CO2 + NADH + H+ (R00209, EC 1.2.1.104). Catalysed by pyruvate dehydrogenase E1 component: aceE (NCGM1900_5767); dihydrolipoyl dehydrogenase: lpdV, lpdG, lpd3; pyruvate dehydrogenase E2 component (dihydrolipoyllysine-residue acetyltransferase): acoC (NCGM1900_0804), aceF (NCGM1900_5769).
- 3-Methyl-2-oxobutanoic acid => 2-Methylpropanoyl-CoA. 3-Methyl-2-oxobutanoic acid + CoA + NAD+ <=> 2-Methylpropanoyl-CoA + CO2 + NADH + H+ (R01210, EC 1.2.1.25). Catalysed by 2-oxoisovalerate dehydrogenase E1 component subunit alpha: NCGM1900_2853, bkdA1 (NCGM1900_4284); 2-oxoisovalerate dehydrogenase E1 component subunit beta: pdhB (NCGM1900_2854), bkdA2 (NCGM1900_4283); dihydrolipoyl dehydrogenase: lpdV, lpdG, lpd3; 2-oxoisovalerate dehydrogenase E2 component (dihydrolipoyl transacylase): NCGM1900_2855, bkdB (NCGM1900_4282).
- 2-Oxobutanoate <=> (S)-2-Aminobutanoate. (S)-2-Aminobutanoate + 2-Oxoglutarate <=> 2-Oxobutanoate + L-Glutamate (R10991, EC 2.6.1.42). Catalysed by branched-chain amino acid aminotransferase: ilvE.
- (S)-3-Methyl-2-oxopentanoic acid => (S)-2-Methylbutanoyl-CoA. (S)-3-Methyl-2-oxopentanoic acid + CoA + NAD+ <=> (S)-2-Methylbutanoyl-CoA + CO2 + NADH + H+ (R03171, EC 1.2.1.25). Catalysed by 2-oxoisovalerate dehydrogenase E1 component subunit alpha: NCGM1900_2853, bkdA1; 2-oxoisovalerate dehydrogenase E1 component subunit beta: pdhB, bkdA2; dihydrolipoyl dehydrogenase: lpdV, lpdG, lpd3; 2-oxoisovalerate dehydrogenase E2 component (dihydrolipoyl transacylase): NCGM1900_2855, bkdB.
- Oxaloacetate <=> L-Aspartate. L-Aspartate + 2-Oxoglutarate <=> Oxaloacetate + L-Glutamate (R00355, EC 2.6.1.1). Catalysed by aspartate aminotransferase: phhC.
- alpha-Isopropylmalate => (2R,3S)-3-Isopropylmalate. (2R,3S)-3-Isopropylmalate <=> alpha-Isopropylmalate (R10170, EC 4.2.1.33). Catalysed by 3-isopropylmalate/(R)-2-methylmalate dehydratase large subunit: leuC; 3-isopropylmalate/(R)-2-methylmalate dehydratase small subunit: leuD.
- (2R,3S)-3-Isopropylmalate => 4-Methyl-2-oxopentanoate. (2R,3S)-3-Isopropylmalate + NAD+ <=> 4-Methyl-2-oxopentanoate + CO2 + NADH + H+ (R10052, EC 1.1.1.85). Catalysed by 3-isopropylmalate dehydrogenase: leuB.
- 4-Methyl-2-oxopentanoate <=> L-Leucine. L-Leucine + 2-Oxoglutarate <=> 4-Methyl-2-oxopentanoate + L-Glutamate (R01090, EC 2.6.1.42). Catalysed by branched-chain amino acid aminotransferase: ilvE.
- 4-Methyl-2-oxopentanoate => 3-Methylbutanoyl-CoA. 4-Methyl-2-oxopentanoate + CoA + NAD+ <=> 3-Methylbutanoyl-CoA + CO2 + NADH + H+ (R01651, EC 1.2.1.25). Catalysed by 2-oxoisovalerate dehydrogenase E1 component subunit alpha: NCGM1900_2853, bkdA1; 2-oxoisovalerate dehydrogenase E1 component subunit beta: pdhB, bkdA2; dihydrolipoyl dehydrogenase: lpdV, lpdG, lpd3; 2-oxoisovalerate dehydrogenase E2 component (dihydrolipoyl transacylase): NCGM1900_2855, bkdB.
- 2-(2'-Methylthio)ethylmalic acid <=> 3-(2'-Methylthio)ethylmalic acid (R08620, EC 4.2.1.170). Catalysed by 3-isopropylmalate/(R)-2-methylmalate dehydratase large subunit: leuC.
- Links 2-Oxo-5-methylthiopentanoic acid and Homomethionine. 2-Oxo-5-methylthiopentanoic acid + L-Amino acid <=> Homomethionine + 2-Oxo acid (R08622, EC 2.6.1.-). Catalysed by branched-chain amino acid aminotransferase: ilvE.
- 2-(3'-Methylthio)propylmalic acid <=> 3-(3'-Methylthio)propylmalic acid (R08624, EC 4.2.1.170). Catalysed by 3-isopropylmalate/(R)-2-methylmalate dehydratase large subunit: leuC.
- Links 2-Oxo-6-methylthiohexanoic acid and Dihomomethionine. 2-Oxo-6-methylthiohexanoic acid + L-Amino acid <=> Dihomomethionine + 2-Oxo acid (R08626, EC 2.6.1.-). Catalysed by branched-chain amino acid aminotransferase: ilvE.
- 2-(4'-Methylthio)butylmalic acid <=> 3-(4'-Methylthio)butylmalic acid (R08628, EC 4.2.1.170). Catalysed by 3-isopropylmalate/(R)-2-methylmalate dehydratase large subunit: leuC.
- 2-(5'-Methylthio)pentylmalic acid <=> 3-(5'-Methylthio)pentylmalic acid (R08634, EC 4.2.1.170). Catalysed by 3-isopropylmalate/(R)-2-methylmalate dehydratase large subunit: leuC.
- 2-(6'-Methylthio)hexylmalic acid <=> 3-(6'-Methylthio)hexylmalic acid (R08641, EC 4.2.1.170). Catalysed by 3-isopropylmalate/(R)-2-methylmalate dehydratase large subunit: leuC.
- 2-(7'-Methylthio)heptylmalic acid <=> 3-(7'-Methylthio)heptylmalic acid (R08645, EC 4.2.1.170). Catalysed by 3-isopropylmalate/(R)-2-methylmalate dehydratase large subunit: leuC.

Modules complete in this genome
- Valine/isoleucine biosynthesis, pyruvate => valine / 2-oxobutanoate => isoleucine (M00019)
- Ornithine biosynthesis, glutamate => ornithine (M00028)
- Citrate cycle, first carbon oxidation, oxaloacetate => 2-oxoglutarate (M00010)
- Citrate cycle, second carbon oxidation, 2-oxoglutarate => oxaloacetate (M00011)
- Leucine biosynthesis, 2-oxoisovalerate => 2-oxoisocaproate (M00432)
- Pyruvate oxidation, pyruvate => acetyl-CoA (M00307)
